One subsystem of . (ModelSEED/MicrobiomeNotebooks), a genome-scale metabolic model of Phocaeicola plebeius DSM 17135: 5 reactions and 1 gene.
The model file names no subsystems; reactions are grouped by the subsystem or pathway that their identifiers have in BiGG, VMH, KEGG or MetaCyc, so a group may be only a fragment of its pathway.

- H+ + 4-Carboxymuconolactone → CO2 + 3-oxoadipate-enol-lactone in the cytosol. 4-Carboxymuconolactone carboxy-lyase (EC 4.1.1.44), encoded by CDLIDF_13825.
- Acetyl-CoA + Glutaryl-CoA → CoA + 3-Ketopimelyl-CoA in the cytosol. dicarboxylate 3oxoacyl-coa thiolase (c7:0) (EC 2.3.1.-), no gene assigned.
- 3-Ketopimelyl-CoA + NADH + H+ → 3-Hydroxypimelyl-CoA + NAD in the cytosol. 3-hydroxypimeloyl-CoA:NAD+ oxidoreductase (EC 1.1.1.259), no gene assigned.
- 3-Hydroxypimelyl-CoA → 6-Carboxyhex-2-enoyl-CoA + H2O in the cytosol. dicarboxylate enoyl-coa hydratase (c7:0) (EC 4.2.1.-), no gene assigned.
- NADH + 6-Carboxyhex-2-enoyl-CoA → NAD + Pimeloyl-CoA in the cytosol. pimeloyl-CoA:NAD+ oxidoreductase (EC 1.3.1.62), no gene assigned.

Subsystem: Benzoate degradation